Pathway: Mismatch repair - Rhodococcus sp. H-CA8f
KEGG pathway rhoh03430
Organism: Rhodococcus sp. H-CA8f (Prokaryotes > Bacteria > Actinomycetota > Rhodococcus)
Genes are placed on KEGG's reference pathway by orthology. The organism may not use every step.
Only part of this genome's gene assignments is listed here.
Class: Genetic Information Processing > Replication and repair

DNA mismatch repair (MMR) is a highly conserved biological pathway that plays a key role in maintaining genomic stability. MMR corrects DNA mismatches generated during DNA replication, thereby preventing mutations from becoming permanent in dividing cells. MMR also suppresses homologous recombination and was recently shown to play a role in DNA damage signaling. Defects in MMR are associated with genome-wide instability, predisposition to certain types of cancer including HNPCC, resistance to certain chemotherapeutic agents, and abnormalities in meiosis and sterility in mammalian systems. The Escherichia coli MMR pathway has been extensively studied and is well characterized. In E. coli, the mismatch-activated MutS-MutL-ATP complex licenses MutH to incise the nearest unmethylated GATC sequence. UvrD and an exonuclease generate a gap. This gap is filled by pol III and DNA ligase. The GATC sites are then methylated by Dam. Several human MMR proteins have been identified based on their homology to E. coli MMR proteins. These include human homologs of MutS and MutL. Although E. coli MutS and MutL proteins are homodimers, human MutS and MutL homologs are heterodimers. The role of hemimethylated dGATC sites as a signal for strand discrimination is not conserved from E. coli to human. Human MMR is presumed to be nick-directed in vivo, and is thought to discriminate daughter and template strands using a strand-specific nick.

## Genes
CPI83_17665: DNA ligase (NAD(+)) LigA [K01972; EC 6.5.1.2]
CPI83_12610: DNA polymerase III subunit alpha [K02337; EC 2.7.7.7]
CPI83_00120: DNA polymerase III subunit beta [K02338; EC 2.7.7.7]
holA (CPI83_11385): (GenBank) DNA polymerase III subunit delta [K02340; EC 2.7.7.7]
holB (CPI83_26330): (GenBank) DNA polymerase III subunit delta' [K02341; EC 2.7.7.7]
CPI83_05350: 3'-5' exonuclease [K02342; EC 2.7.7.7]
CPI83_12315: hypothetical protein [K02342; EC 2.7.7.7]
CPI83_29395: DNA polymerase III subunit epsilon [K02342; EC 2.7.7.7]
CPI83_26975: DNA polymerase III subunit gamma\/tau [K02343; EC 2.7.7.7]
CPI83_09090: exodeoxyribonuclease VII large subunit [K03601; EC 3.1.11.6]
CPI83_09085: exodeoxyribonuclease VII small subunit [K03602; EC 3.1.11.6]
pcrA (CPI83_08075): (GenBank) DNA helicase PcrA [K03657; EC 5.6.2.4]
CPI83_18180: ATP-dependent DNA helicase [K03657; EC 5.6.2.4]
CPI83_18205: ATP-dependent DNA helicase [K03657; EC 5.6.2.4]
